Pathway: Bacterial secretion system - Lactococcus sp. KTH0-1S
KEGG pathway lakt03070
Organism: Lactococcus sp. KTH0-1S (Prokaryotes > Bacteria > Bacilli > Lactococcus)
Derived from the reference map by orthology, which does not show that the pathway is active here.
Only part of this genome's gene assignments is listed here.
Class: Environmental Information Processing > Membrane transport

Genes
secE (ACRYLU_10760): preprotein translocase subunit SecE [K03073]
secG (ACRYLU_04815): preprotein translocase subunit SecG [K03075]
secY (ACRYLU_10620): preprotein translocase subunit SecY [K03076]
ftsY (ACRYLU_04180): fused signal recognition particle receptor [K03110]
yajC (ACRYLU_10890): preprotein translocase subunit YajC [K03210]
